One subsystem of Pseudomonas_SEED_model (YongNie-PKU/GSMM-models), a genome-scale metabolic model of an organism or community that the file does not name: 3 reactions and 9 genes.
The model file names no subsystems; reactions are grouped by the subsystem or pathway that their identifiers have in BiGG, VMH, KEGG or MetaCyc, so a group may be only a fragment of its pathway.

1. 4-hydroxy-5-phenyltetrahydro-1,3-oxazin-2-one:NAD+ oxidoreductase, EC 1.1.1.1
   NAD + 4-Hydroxy-5-phenyltetrahydro-1,3-oxazin-2-one <=> NADH + H+ + 5-Phenyl-1,3-oxazinane-2,4-dione  (cytosol_0)
   Genes: ENSB:oEhU5TJr2qUQuE9 or ENSB:jxehHzwins37Xn2 or ENSB:ItLS4TGeJ140uOJ or ENSB:yJkC6fBvkFDp3j1 or ENSB:vN6vbVxco1ChIK8 or ENSB:B1m-EoOdoK1b9IR or ENSB:pKi5B6yEpBHtYEU or ENSB:snwDeJ5Du21QEON or ENSB:gsrTBd0j5bq_4HH

2. alcophosphamide:NAD+ oxidoreductase, EC 1.1.1.1
   NADH + H+ + Aldophosphamide <=> NAD + Alcophosphamide  (cytosol_0)
   Genes: ENSB:gsrTBd0j5bq_4HH or ENSB:jxehHzwins37Xn2 or ENSB:oEhU5TJr2qUQuE9 or ENSB:ItLS4TGeJ140uOJ or ENSB:yJkC6fBvkFDp3j1 or ENSB:B1m-EoOdoK1b9IR or ENSB:vN6vbVxco1ChIK8 or ENSB:pKi5B6yEpBHtYEU or ENSB:snwDeJ5Du21QEON

3. 2-phenyl-1,3-propanediol monocarbamate:NAD+ oxidoreductase, EC 1.1.1.1
   NAD + 2-Phenyl-1,3-propanediol monocarbamate <=> NADH + H+ + 3-Carbamoyl-2-phenylpropionaldehyde  (cytosol_0)
   Genes: ENSB:oEhU5TJr2qUQuE9 or ENSB:jxehHzwins37Xn2 or ENSB:ItLS4TGeJ140uOJ or ENSB:yJkC6fBvkFDp3j1 or ENSB:vN6vbVxco1ChIK8 or ENSB:pKi5B6yEpBHtYEU or ENSB:B1m-EoOdoK1b9IR or ENSB:snwDeJ5Du21QEON or ENSB:gsrTBd0j5bq_4HH

Subsystem: Drug metabolism - cytochrome P450